A KEGG organism pathway
Organism: Cellulomonas sp. NTE-D12 (Prokaryotes > Bacteria > Actinomycetota > Cellulomonas)
Genes are placed on KEGG's reference pathway by orthology. The organism may not use every step.
Only part of this genome's gene assignments is listed here.

[Reactions]
Chorismate <=> Isochorismate (R01717, EC 5.4.4.2). Catalysed by menaquinone-specific isochorismate synthase: CELD12_27830.

Name of this pathway: Biosynthesis of siderophore group nonribosomal peptides - Cellulomonas sp. NTE-D12
KEGG pathway celn01053
Class: Metabolism > Metabolism of terpenoids and polyketides
